chorismate biosynthesis from 3-dehydroquinate in Alistipes putredinis DSM 17216
Subsystem of Generated by homology with MetaCyc database (JunGeng/Microbiota-D3), a genome-scale metabolic model of Alistipes putredinis DSM 17216. It holds 3 reactions and 4 genes.

1. 5-enolpyruvoylshikimate-3-phosphate synthase;3-phosphoshikimate 1-carboxyvinyltransferase (2.5.1.19-RXN), EC 2.5.1.19
   phosphoenolpyruvate + shikimate 3-phosphate <=> 5-enolpyruvoyl-shikimate 3-phosphate + phosphate  (system)
   Genes: aroA [WP_004328887.1] or WP_050751435.1

2. chorismate synthase (CHORISMATE-SYNTHASE-RXN), EC 4.2.3.5
   5-enolpyruvoyl-shikimate 3-phosphate => chorismate + phosphate  (system)
   Genes: aroC [WP_004327790.1]

3. shikimate 5-dehydrogenase;shikimate dehydrogenase (SHIKIMATE-5-DEHYDROGENASE-RXN), EC 1.1.1.25
   3-dehydroshikimate + NADPH + H+ => NADP+ + shikimate  (system)
   Genes: ALIPUT_RS02275 [WP_004328022.1]